One subsystem of SRR9205993.asm1 (Gibbons-Lab/2021_microbiome_course_data), a genome-scale metabolic model of an organism or community that the file does not name: 17 reactions and 17 genes.
The model file names no subsystems; reactions are grouped by the subsystem or pathway that their identifiers have in BiGG, VMH, KEGG or MetaCyc, so a group may be only a fragment of its pathway.

- 3-Sulfino-L-alanine + 2-Oxoglutarate + H+ <-> 3-Sulfinopyruvate + L-Glutamate in the cytosol. 3-sulfino-alanine transaminase (irreversible) (EC 2.6.1.1), encoded by k141_37_135 or k141_43_48.
- Cys Gly + H2O -> L-Cysteine + Glycine in the cytosol. Alanyl aminopeptidase (cys-gly) (EC 3.4.11.1, 3.4.11.2, 3.4.11.23, 3.4.13.-, 3.4.13.18), encoded by k141_6_45.
- L-Cysteine + H2O -> Hydrogen sulfide + Ammonium + Pyruvate in the cytosol. Cysteine Desulfhydrase (EC 4.4.1.1, 4.4.1.28, 4.4.1.8), encoded by k141_43_262 or k141_43_276 or k141_43_75 or k141_7_222.
- O-Acetyl-L-serine + Hydrogen sulfide -> Acetate + L-Cysteine + H+ in the cytosol. Cysteine synthase (EC 2.5.1.47, 2.5.1.65), encoded by k141_25_75 or k141_43_276 or k141_43_277.
- L-Cysteine <-> L-Alanine + Sulfur in the cytosol. Cysteine desulfurase, encoded by k141_27_123.
- 2-Oxoglutarate + L-Cysteine -> L-Glutamate + Mercaptopyruvate in the cytosol. Cysteine transaminase (EC 2.6.1.1, 2.6.1.3), encoded by k141_37_135 or k141_43_48.
- Hydrogen cyanide + Mercaptopyruvate -> H+ + Pyruvate + Thiocyanate in the cytosol. 3-mercaptopyruvate sulfurtransferase (EC 2.8.1.2), no gene assigned.
- O-Acetyl-L-serine + Hydrogen sulfide -> Acetate + L-Cysteine + H+ in the cytosol. Cysteine synthase (EC 2.5.1.47, 2.5.1.65), encoded by k141_43_277.
- 3-Sulfino-L-alanine + 2-Oxoglutarate + H+ -> 3-Sulfinopyruvate + L-Glutamate in the cytosol. ASPA2, encoded by k141_37_135.
- ATP + GTP + H2O + Sulfate -> Adenosine 5'-phosphosulfate + GDP + Phosphate + Diphosphate in the cytosol. Sulfate adenyltransferase (EC 2.7.7.4), encoded by k141_25_77 and k141_25_78.
- Adenosine 5'-phosphosulfate + ATP -> ADP + H+ + 3'-Phosphoadenylyl sulfate in the cytosol. Adenylyl-sulfate kinase (EC 2.7.1.25), encoded by k141_25_78 or (k141_25_77 and k141_25_78).
- 3'-Phosphoadenylyl sulfate + Reduced thioredoxin -> 2 H+ + Adenosine 3',5'-bisphosphate + Sulfite + Oxidized thioredoxin in the cytosol. Phosphoadenylyl-sulfate reductase (thioredoxin) (EC 1.8.4.8), encoded by k141_25_76 or k141_7_120 or (k141_25_76 and k141_7_120).
- 5 H+ + 3 NADPH + Sulfite -> 3 H2O + Hydrogen sulfide + 3 NADP+ in the cytosol. Sulfite reductase (NADPH2) (EC 1.8.1.2), encoded by k141_25_82 or k141_7_37 or (k141_25_82 and k141_7_37).
- Acetyl-CoA + L-Serine <-> O-Acetyl-L-serine + CoA in the cytosol. Serine O-acetyltransferase (EC 2.3.1.30), encoded by k141_27_65.
- O-Acetyl-L-serine + Reduced thioredoxin + Thiosulfate -> Acetate + L-Cysteine + H+ + Sulfite + Oxidized thioredoxin in the cytosol. Cysteine synthase  Thiosulfate (EC 2.5.1.47, 2.5.1.49, 4.2.99.8), encoded by k141_43_276 or k141_43_277.
- O-Acetyl-L-serine + Thiosulfate -> Acetate + S-Sulfo-L-cysteine in the cytosol. O-acetyl-L-serine sulfhydrylase (EC 2.5.1.47), encoded by k141_43_277 or k141_7_222.
- 2 Reduced glutathione + S-Sulfo-L-cysteine -> L-Cysteine + Oxidized glutathione + H+ + Sulfite in the cytosol. S-sulfo-L-cysteine sulfite lyase, no gene assigned.

Subsystem: Cysteine Metabolism